1262761.0 (lanl/friendlyNets): Porphyrin and chlorophyll metabolism
Organism: Butyrivibrio sp. CAG:318
16 reactions and 1 gene.
The model file names no subsystems; reactions are grouped by the subsystem or pathway that their identifiers have in BiGG, VMH, KEGG or MetaCyc, so a group may be only a fragment of its pathway.

- ATP + H+ + Cobinamide -> Triphosphate + Adenosyl cobinamide in the cytosol. ATP:cobinamide Cobeta-adenosyltransferase (EC 2.5.1.17), no gene assigned.
- Adenosyl cobinamide + ATP -> Adenosyl cobinamide phosphate + ADP + H+ in the cytosol. Adenosyl cobinamide kinase (EC 2.7.1.156), no gene assigned.
- GTP + Adenosyl cobinamide phosphate -> Adenosylcobinamide-GDP + PPi + H+ in the cytosol. Adenosyl cobinamide phosphate guanyltransferase (EC 2.7.7.62), no gene assigned.
- alpha-Ribazole + Adenosylcobinamide-GDP -> H+ + GMP + Calomide in the cytosol. Adenosylcobalamin 5'-phosphate synthase (EC 2.7.8.26), no gene assigned.
- Nicotinate ribonucleotide + Dimethylbenzimidazole -> H+ + Niacin + alpha-Ribazole 5'-phosphate in the cytosol. Nicotinate-nucleotide:dimethylbenzimidazole phospho-D-ribosyltransferase (EC 2.4.2.21), no gene assigned.
- alpha-Ribazole 5'-phosphate + H2O -> alpha-Ribazole + Phosphate in the cytosol. alpha-ribazole 5-phosphate phosphatase (EC 3.1.3.73), no gene assigned.
- 7(1)-Hydroxychlorophyll a + NADP -> Chlorophyll b + NADPH + H+ in the cytosol. 7(1)-hydroxychlorophyll-a:NADP+ oxidoreductase (EC 1.1.1.294), no gene assigned.
- tRNA-Glu + ATP + L-Glutamate -> L-Glutamyl-tRNA-Glu + PPi + AMP + H+ in the cytosol. L-Glutamate:tRNA(Glu) ligase (AMP-forming) (EC 6.1.1.17, 6.1.1.24), encoded by CDC36937.1 or CDC36937.1.
- NADPH + H+ + L-Glutamyl-tRNA-Glu -> NADP + L-Glutamate1-semialdehyde + tRNA-Glu in the cytosol. L-glutamate-semialdehyde: NADP+ oxidoreductase(L-glutamyl-tRNA(Glu)-forming) (EC 1.2.1.70), no gene assigned.
- L-Glutamate1-semialdehyde -> 5-Aminolevulinate in the cytosol. (S)-4-Amino-5-oxopentanoate 4,5-aminomutase (EC 5.4.3.8), no gene assigned.
- 2 5-Aminolevulinate -> 2 H2O + H+ + Porphobilinogen in the cytosol. 5-aminolevulinate hydro-lyase (adding 5-aminolevulinate and cyclizing; porphobilinogen-forming) (EC 4.2.1.24), no gene assigned.
- 4 Porphobilinogen + H2O -> Hydroxymethylbilane + 4 NH3 in the cytosol. porphobilinogen:(4-[2-carboxyethyl]-3-[carboxymethyl]pyrrol-2-yl)methyltransferase (hydrolysing) (EC 2.5.1.61, 4.3.1.8), no gene assigned.
- Hydroxymethylbilane -> UroporphyrinogenIII + H2O in the cytosol. Hydroxymethylbilane hydro-lyase(cyclizing) (EC 4.2.1.75), no gene assigned.
- 2 S-Adenosyl-L-methionine + UroporphyrinogenIII -> 2 S-Adenosyl-homocysteine + H+ + Precorrin 2 in the cytosol. S-Adenosyl-L-methionine:uroporphyrin-III C-methyltransferase (EC 2.1.1.107), no gene assigned.
- Precorrin 2 + NAD -> Sirohydrochlorin + NADH + 2 H+ in the cytosol. S-Adenosyl-L-methionine:uroporphyrin-III C-methyltransferase (EC 1.3.1.76), no gene assigned.
- Sirohydrochlorin + Fe2+ -> 2 H+ + Siroheme in the cytosol. S-Adenosyl-L-methionine:uroporphyrin-III C-methyltransferase (EC 4.99.1.4), no gene assigned.